# Carotenoid biosynthesis - Sphingorhabdus sp. M41
KEGG pathway sphg00906
Organism: Sphingorhabdus sp. M41 (Prokaryotes > Bacteria > Alphaproteobacteria > Sphingorhabdus)
Projected from a reference pathway through KEGG orthologs, so not all of it need apply to this organism.
Class: Metabolism > Metabolism of terpenoids and polyketides

## Lycopene biosynthesis, geranylgeranyl-PP => lycopene (module M00097, complete in this genome)
1. Geranylgeranyl diphosphate => Prephytoene diphosphate. 2 Geranylgeranyl diphosphate <=> Diphosphate + Prephytoene diphosphate (R02065, EC 2.5.1.32). Catalysed by 15-cis-phytoene synthase: AZE99_06610, AZE99_09605.
2. Prephytoene diphosphate => 15-cis-Phytoene. Prephytoene diphosphate <=> Diphosphate + 15-cis-Phytoene (R04218, EC 2.5.1.32). Catalysed by 15-cis-phytoene synthase: AZE99_06610, AZE99_09605.
3. 15-cis-Phytoene => 15,9'-dicis-Phytofluene. Reaction R09653. No gene is listed for this step.
4. 15,9'-dicis-Phytofluene => 9,15,9'-tricis-zeta-Carotene. Reaction R09654. No gene is listed for this step.
5. 9,15,9'-tricis-zeta-Carotene => 9,9'-dicis-zeta-Carotene. Reaction R09655. No gene is listed for this step.
6. 9,9'-dicis-zeta-Carotene => 7,9,9'-tricis-Neurosporene. Reaction R09656. No gene is listed for this step.
7. 7,9,9'-tricis-Neurosporene => 7,9,7',9'-tetracis-Lycopene. Reaction R09658. No gene is listed for this step.
8. 7,9,7',9'-tetracis-Lycopene => Lycopene. Reaction R07512. No gene is listed for this step.
9. From the product of step 2: 15-cis-Phytoene => all-trans-Phytofluene. 15-cis-Phytoene + Acceptor <=> all-trans-Phytofluene + Reduced acceptor (R09692, EC 1.3.99.28, 1.3.99.29, 1.3.99.31). Catalysed by phytoene desaturase: AZE99_09600.
10. all-trans-Phytofluene => all-trans-zeta-Carotene. all-trans-Phytofluene + Acceptor <=> all-trans-zeta-Carotene + Reduced acceptor (R04787, EC 1.3.99.28, 1.3.99.29, 1.3.99.31). Catalysed by phytoene desaturase: AZE99_09600.
11. all-trans-zeta-Carotene => all-trans-Neurosporene. all-trans-zeta-Carotene + Reduced acceptor + Oxygen <=> all-trans-Neurosporene + 2 H2O + Acceptor (R04798, EC 1.3.99.26, 1.3.99.28, 1.3.99.31). Catalysed by phytoene desaturase: AZE99_09600.
12. all-trans-Neurosporene => Lycopene. all-trans-Neurosporene + Reduced acceptor + Oxygen <=> Lycopene + Acceptor + 2 H2O (R04800, EC 1.3.99.26, 1.3.99.31). Catalysed by phytoene desaturase: AZE99_09600.

## Zeaxanthin biosynthesis, lycopene => beta-carotene => zeaxanthin (module M01045, complete in this genome)
1. Lycopene <=> gamma-Carotene (R05341, EC 5.5.1.19). Catalysed by lycopene beta-cyclase: AZE99_09595.
2. gamma-Carotene <=> beta-Carotene (R03824, EC 5.5.1.19). Catalysed by lycopene beta-cyclase: AZE99_09595.
3. beta-Carotene => beta-Cryptoxanthin. beta-Carotene + 2 Reduced ferredoxin + H+ + Oxygen <=> beta-Cryptoxanthin + 2 Oxidized ferredoxin + H2O (R07558, EC 1.14.15.24). Catalysed by beta-carotene 3-hydroxylase: AZE99_11975.
4. beta-Cryptoxanthin => Zeaxanthin. beta-Cryptoxanthin + 2 Reduced ferredoxin + H+ + Oxygen <=> Zeaxanthin + 2 Oxidized ferredoxin + H2O (R07559, EC 1.14.15.24). Catalysed by beta-carotene 3-hydroxylase: AZE99_11975.

## Lutein biosynthesis, plants, lycopene => lutein (module M01040, partly present)
1. Lycopene => delta-Carotene. Reaction R06963. No gene is listed for this step.
2. delta-Carotene <=> alpha-Carotene (R06962, EC 5.5.1.19). Catalysed by lycopene beta-cyclase: AZE99_09595.
3. alpha-Carotene => Zeinoxanthin. alpha-Carotene + 2 Reduced ferredoxin + H+ + Oxygen <=> Zeinoxanthin + 2 Oxidized ferredoxin + H2O (R07530, EC 1.14.15.24). Catalysed by beta-carotene 3-hydroxylase: AZE99_11975.
4. Zeinoxanthin => Lutein. Reaction R07531. No gene is listed for this step.

## Further reactions
- Canthaxanthin => Phoenicoxanthin. Canthaxanthin + 2 Reduced ferredoxin + H+ + Oxygen <=> Phoenicoxanthin + 2 Oxidized ferredoxin + H2O (R07568, EC 1.14.15.24). Catalysed by beta-carotene 3-hydroxylase: AZE99_11975.
- Phoenicoxanthin => Astaxanthin. Phoenicoxanthin + 2 Reduced ferredoxin + H+ + Oxygen <=> Astaxanthin + 2 Oxidized ferredoxin + H2O (R07572, EC 1.14.15.24). Catalysed by beta-carotene 3-hydroxylase: AZE99_11975.
- Prephytoene diphosphate => 15-cis-Phytoene. Prephytoene diphosphate <=> all-trans-Phytoene + Diphosphate (R07270, EC 2.5.1.32). Catalysed by 15-cis-phytoene synthase: AZE99_06610, AZE99_09605.
- all-trans-Neurosporene <=> beta-Zeacarotene (R04801, EC 5.5.1.19). Catalysed by lycopene beta-cyclase: AZE99_09595.
- beta-Zeacarotene <=> 7,8-Dihydro-beta-carotene (R07856, EC 5.5.1.19). Catalysed by lycopene beta-cyclase: AZE99_09595.
- alpha-Cryptoxanthin => Lutein. alpha-Cryptoxanthin + 2 Reduced ferredoxin + H+ + Oxygen <=> Lutein + 2 Oxidized ferredoxin + H2O (R07851, EC 1.14.15.24). Catalysed by beta-carotene 3-hydroxylase: AZE99_11975.
- Echinenone => 3'-Hydroxyechinenone. Echinenone + 2 Reduced ferredoxin + H+ + Oxygen <=> 3'-Hydroxyechinenone + 2 Oxidized ferredoxin + H2O (R07561, EC 1.14.15.24). Catalysed by beta-carotene 3-hydroxylase: AZE99_11975.
- 3'-Hydroxyechinenone => Adonixanthin. 3'-Hydroxyechinenone + 2 Reduced ferredoxin + H+ + Oxygen <=> Adonixanthin + 2 Oxidized ferredoxin + H2O (R07569, EC 1.14.15.24). Catalysed by beta-carotene 3-hydroxylase: AZE99_11975.
- Echinenone => 3-Hydroxyechinenone. Echinenone + 2 Reduced ferredoxin + H+ + Oxygen <=> 3-Hydroxyechinenone + 2 Oxidized ferredoxin + H2O (R07562, EC 1.14.15.24). Catalysed by beta-carotene 3-hydroxylase: AZE99_11975.
- 3-Hydroxyechinenone => Adonixanthin. 3-Hydroxyechinenone + 2 Reduced ferredoxin + H+ + Oxygen <=> Adonixanthin + 2 Oxidized ferredoxin + H2O (R07570, EC 1.14.15.24). Catalysed by beta-carotene 3-hydroxylase: AZE99_11975.

## Modules complete in this genome
- Lycopene biosynthesis, geranylgeranyl-PP => lycopene (M00097)
- Zeaxanthin biosynthesis, lycopene => beta-carotene => zeaxanthin (M01045)
